One subsystem of AGORA 1.03 Clostridium cellobioparum DSM 1351 = ATCC 15832, a genome-scale metabolic model of Clostridium cellobioparum DSM 1351 = ATCC 15832: 8 reactions and 20 genes.

1. acetyl-CoA C-acyltransferase (butanoyl-CoA) (r), EC 2.3.1.16, 2.3.1.9
   Acetyl-CoA + Butanoyl-CoA <=> 3-Oxohexanoyl-CoA + CoA  (cytosol)
   Genes: g.240320.CDS.602 or g.240320.CDS.602

2. acetyl-CoA C-acyltransferase (hexanoyl-CoA) (r), EC 2.3.1.9
   Acetyl-CoA + Hexanoyl-CoA (n-C6:0CoA) <=> 3-Oxooctanoyl-CoA + CoA  (cytosol)
   Genes: g.240320.CDS.602

3. acetyl-CoA C-acyltransferase (octanoyl-CoA) (r), EC 2.3.1.16, 2.3.1.9
   Acetyl-CoA + Octanoyl-CoA (n-C8:0CoA) <=> 3-Oxodecanoyl-CoA + CoA  (cytosol)
   Genes: g.240320.CDS.602

4. acetyl-CoA C-acyltransferase (decanoyl-CoA) (r), EC 2.3.1.9
   Acetyl-CoA + Decanoyl-CoA (n-C10:0CoA) <=> 3-Oxododecanoyl-CoA + CoA  (cytosol)
   Genes: g.240320.CDS.602

5. acetyl-CoA C-acyltransferase (dodecanoyl-CoA) (r), EC 2.3.1.16, 2.3.1.9
   Acetyl-CoA + Dodecanoyl-CoA (n-C12:0CoA) <=> 3-Oxotetradecanoyl-CoA + CoA  (cytosol)
   Genes: g.240320.CDS.602

6. acetyl-CoA C-acyltransferase (tetradecanoyl-CoA) (r), EC 2.3.1.155, 2.3.1.16, 2.3.1.9
   Acetyl-CoA + Tetradecanoyl-CoA (n-C14:0CoA) <=> 3-oxopalmitoyl-CoA(4-) + CoA  (cytosol)
   Genes: g.240320.CDS.602

7. Acetyl Coenzyme A Acp Transacylase, EC 2.3.1.-, 2.3.1.179, 2.3.1.180
   acyl carrier protein + Acetyl-CoA <=> Acetyl-ACP + CoA  (cytosol)
   Genes: (g.240320.CDS.1677 or g.240320.CDS.1221) and (g.240320.CDS.1869 or g.240320.CDS.428 or g.240320.CDS.1591 or g.240320.CDS.862)

8. Malonyl Coenzyme A-Acp Transacylase, EC 2.3.1.-, 2.3.1.0, 2.3.1.39
   acyl carrier protein + Malonyl-CoA <=> CoA + Malonyl-[acyl-carrier protein]  (cytosol)
   Genes: g.240320.CDS.5082 or g.240320.CDS.991 or g.240320.CDS.1970 or g.240320.CDS.4073 or g.240320.CDS.2295 or g.240320.CDS.775 or g.240320.CDS.5088 or g.240320.CDS.2803 or g.240320.CDS.2299 or g.240320.CDS.1487 or g.240320.CDS.500 or g.240320.CDS.2680 or g.240320.CDS.4660

Genes: g.240320.CDS.602, g.240320.CDS.1677, g.240320.CDS.1221, g.240320.CDS.1869, g.240320.CDS.428, g.240320.CDS.1591, g.240320.CDS.862, g.240320.CDS.5082, g.240320.CDS.991, g.240320.CDS.1970, g.240320.CDS.4073, g.240320.CDS.2295, g.240320.CDS.775, g.240320.CDS.5088, g.240320.CDS.2803, g.240320.CDS.2299, g.240320.CDS.1487, g.240320.CDS.500, g.240320.CDS.2680, g.240320.CDS.4660

Subsystem: Fatty acid oxidation